A KEGG organism pathway
Organism: Treponema peruense (Prokaryotes > Bacteria > Spirochaetota > Treponema)
The steps and any description are KEGG's general ones. This genome's genes are matched to them by orthology.

## Reaction sequence 1
(1) D-Fructose 6-phosphate + D-Glyceraldehyde 3-phosphate <=> D-Erythrose 4-phosphate + D-Xylulose 5-phosphate (R01067, EC 2.2.1.1). Catalysed by transketolase: tkt (IWA51_04255).
(2) D-Erythrose 4-phosphate + D-Fructose 6-phosphate <=> Sedoheptulose 7-phosphate + D-Glyceraldehyde 3-phosphate. Sedoheptulose 7-phosphate + D-Glyceraldehyde 3-phosphate <=> D-Erythrose 4-phosphate + D-Fructose 6-phosphate (R08575, EC 2.2.1.2). Catalysed by transaldolase: IWA51_03770.
(3) Sedoheptulose 7-phosphate + D-Glyceraldehyde 3-phosphate <=> D-Ribose 5-phosphate + D-Xylulose 5-phosphate (R01641, EC 2.2.1.1). Catalysed by transketolase: tkt.
(4) D-Xylulose 5-phosphate <=> D-Ribulose 5-phosphate. D-Ribulose 5-phosphate <=> D-Xylulose 5-phosphate (R01529, EC 5.1.3.1). Catalysed by ribulose-phosphate 3-epimerase: rpe (IWA51_08010).
(5) D-Ribulose 5-phosphate <=> D-Ribose 5-phosphate. D-Ribose 5-phosphate <=> D-Ribulose 5-phosphate (R01056, EC 5.3.1.6). Catalysed by ribose 5-phosphate isomerase A: rpiA (IWA51_02345).

## Reaction sequence 2
(1) Acetyl-CoA <=> Acetyl phosphate. Acetyl-CoA + Orthophosphate <=> CoA + Acetyl phosphate (R00230, EC 2.3.1.8). Catalysed by phosphate acetyltransferase: pta (IWA51_08830).
(2) Acetyl phosphate <=> Acetate. ATP + Acetate <=> ADP + Acetyl phosphate (R00315, EC 2.7.2.1). Catalysed by acetate kinase: IWA51_02865.

## Reaction sequence 3 (genes listed for only part of it)
(1) CO2 + D-Ribulose 1,5-bisphosphate <=> 3-Phospho-D-glycerate. Reaction R00024. No gene is listed for this step.
(2) 3-Phospho-D-glycerate <=> 3-Phospho-D-glyceroyl phosphate. ATP + 3-Phospho-D-glycerate <=> ADP + 3-Phospho-D-glyceroyl phosphate (R01512, EC 2.7.2.3). Catalysed by phosphoglycerate kinase: IWA51_08800.
(3) 3-Phospho-D-glyceroyl phosphate <=> D-Glyceraldehyde 3-phosphate. D-Glyceraldehyde 3-phosphate + Orthophosphate + NAD+ <=> 3-Phospho-D-glyceroyl phosphate + NADH + H+ (R01061, EC 1.2.1.12). Catalysed by glyceraldehyde 3-phosphate dehydrogenase (phosphorylating): gap (IWA51_03970).
(4) D-Glyceraldehyde 3-phosphate <=> Glycerone phosphate (R01015, EC 5.3.1.1). Catalysed by triosephosphate isomerase (TIM): IWA51_08795.
(5) D-Glyceraldehyde 3-phosphate + Glycerone phosphate <=> D-Fructose 1,6-bisphosphate. D-Fructose 1,6-bisphosphate <=> Glycerone phosphate + D-Glyceraldehyde 3-phosphate (R01068, EC 4.1.2.13). Catalysed by fructose-bisphosphate aldolase, class II: IWA51_08255.
(6) D-Fructose 1,6-bisphosphate <=> D-Fructose 6-phosphate. Reaction R00762. No gene is listed for this step.
(7) D-Fructose 6-phosphate + D-Glyceraldehyde 3-phosphate <=> D-Erythrose 4-phosphate + D-Xylulose 5-phosphate. Reaction R01067 (tkt), as in step 1 of reaction sequence 1.
(8) D-Erythrose 4-phosphate + Glycerone phosphate <=> Sedoheptulose 1,7-bisphosphate. Sedoheptulose 1,7-bisphosphate <=> Glycerone phosphate + D-Erythrose 4-phosphate (R01829, EC 4.1.2.13). Catalysed by fructose-bisphosphate aldolase, class II: IWA51_08255.
(9) From the product of step 7: D-Erythrose 4-phosphate + D-Fructose 6-phosphate <=> Sedoheptulose 7-phosphate + D-Glyceraldehyde 3-phosphate. Reaction R08575 (IWA51_03770), as in step 2 of reaction sequence 1.
(10) From the product of step 8: Sedoheptulose 1,7-bisphosphate <=> Sedoheptulose 7-phosphate. Reaction R01845. No gene is listed for this step.
(11) Sedoheptulose 7-phosphate + D-Glyceraldehyde 3-phosphate <=> D-Ribose 5-phosphate + D-Xylulose 5-phosphate. Reaction R01641 (tkt), as in step 3 of reaction sequence 1.
(12) D-Ribose 5-phosphate <=> D-Ribulose 5-phosphate. Reaction R01056 (rpiA), as in step 5 of reaction sequence 1.
(13) From the product of step 11: D-Xylulose 5-phosphate <=> D-Ribulose 5-phosphate. Reaction R01529 (rpe), as in step 4 of reaction sequence 1.
(14) D-Ribulose 5-phosphate <=> D-Ribulose 1,5-bisphosphate. Reaction R01523. No gene is listed for this step.

## Reaction sequence 4 (genes listed for only part of it)
(1) beta-D-Glucose 6-phosphate <=> D-Glucono-1,5-lactone 6-phosphate. Reaction R02736 or R10907. No gene is listed for this step.
(2) D-Glucono-1,5-lactone 6-phosphate <=> 6-Phospho-D-gluconate. Reaction R02035. No gene is listed for this step.
(3) 6-Phospho-D-gluconate <=> D-Ribulose 5-phosphate. Reaction R01528 or R10221. No gene is listed for this step.
(4) D-Ribulose 5-phosphate <=> D-Xylulose 5-phosphate. Reaction R01529 (rpe), as in step 4 of reaction sequence 1.
(5) From the product of step 3: D-Ribulose 5-phosphate <=> D-Ribose 5-phosphate. Reaction R01056 (rpiA), as in step 5 of reaction sequence 1.
(6) D-Ribose 5-phosphate + D-Xylulose 5-phosphate <=> Sedoheptulose 7-phosphate + D-Glyceraldehyde 3-phosphate. Reaction R01641 (tkt), as in step 3 of reaction sequence 1.
(7) Sedoheptulose 7-phosphate + D-Glyceraldehyde 3-phosphate <=> D-Erythrose 4-phosphate + D-Fructose 6-phosphate. Reaction R08575 (IWA51_03770), as in step 2 of reaction sequence 1.
(8) D-Erythrose 4-phosphate + D-Xylulose 5-phosphate <=> D-Fructose 6-phosphate + D-Glyceraldehyde 3-phosphate. Reaction R01067 (tkt), as in step 1 of reaction sequence 1.
(9) D-Fructose 6-phosphate <=> alpha-D-Glucose 6-phosphate. alpha-D-Glucose 6-phosphate <=> D-Fructose 6-phosphate (R13199, EC 5.3.1.9). Catalysed by glucose-6-phosphate isomerase: IWA51_03255.
(10) alpha-D-Glucose 6-phosphate <=> beta-D-Glucose 6-phosphate (R02739, EC 5.3.1.9). Catalysed by glucose-6-phosphate isomerase: IWA51_03255.

## Further reactions
- Fumarate <=> (S)-Malate. (S)-Malate <=> Fumarate + H2O (R01082, EC 4.2.1.2). Catalysed by fumarate hydratase, class II: fumC (IWA51_04960).
- Pyruvate <=> Phosphoenolpyruvate. ATP + Pyruvate + Orthophosphate <=> AMP + Phosphoenolpyruvate + Diphosphate (R00206, EC 2.7.9.1). Catalysed by pyruvate, orthophosphate dikinase: IWA51_01330.
- 2-Oxoglutarate <=> Isocitrate. Isocitrate + NADP+ <=> 2-Oxoglutarate + CO2 + NADPH + H+ (R00267, EC 1.1.1.42). Catalysed by isocitrate dehydrogenase: IWA51_03345.
- Isocitrate <=> cis-Aconitate. Isocitrate <=> cis-Aconitate + H2O (R01900, EC 4.2.1.3). Catalysed by aconitate hydratase A / 2-methylisocitrate dehydratase: IWA51_05540.
- cis-Aconitate <=> Citrate. Citrate <=> cis-Aconitate + H2O (R01325, EC 4.2.1.3). Catalysed by aconitate hydratase A / 2-methylisocitrate dehydratase: IWA51_05540.
- Oxaloacetate + Acetyl-CoA <=> Citrate. Citrate + CoA <=> Acetyl-CoA + H2O + Oxaloacetate (R00351, EC 2.3.3.5). Catalysed by 2-methylcitrate synthase: IWA51_03865.
- Isocitrate <=> Oxalosuccinate. Isocitrate + NADP+ <=> Oxalosuccinate + NADPH + H+ (R01899, EC 1.1.1.42). Catalysed by isocitrate dehydrogenase: IWA51_03345.
- Oxalosuccinate <=> 2-Oxoglutarate. Oxalosuccinate <=> 2-Oxoglutarate + CO2 (R00268, EC 1.1.1.42). Catalysed by isocitrate dehydrogenase: IWA51_03345.
- 2-Oxoglutarate <=> L-Glutamate. L-Glutamate + NADP+ + H2O <=> 2-Oxoglutarate + Ammonia + NADPH + H+ (R00248, EC 1.4.1.13, 1.4.1.4). Catalysed by glutamate dehydrogenase (NADP+): gdhA (IWA51_11175); glutamate synthase (NADPH) large chain: gltB (IWA51_11510); glutamate synthase (NADPH) small chain: gltA (IWA51_01110), IWA51_11505.
- Glycine <=> L-Serine. 5,10-Methylenetetrahydrofolate + Glycine + H2O <=> Tetrahydrofolate + L-Serine (R00945, EC 2.1.2.1). Catalysed by glycine hydroxymethyltransferase: IWA51_08855.
- Hydroxypyruvate <=> D-Glycerate. D-Glycerate + NAD+ <=> Hydroxypyruvate + NADH + H+ (R01388, EC 1.1.1.29). Catalysed by glycerate dehydrogenase: IWA51_07320.
- Phenylacetic acid <=> Phenylacetyl-CoA. ATP + Phenylacetic acid + CoA <=> AMP + Diphosphate + Phenylacetyl-CoA (R02539, EC 6.2.1.30). Catalysed by phenylacetate-CoA ligase: IWA51_03155.
- Coenzyme M 7-mercaptoheptanoylthreonine-phosphate heterodisulfide <=> Coenzyme B + Coenzyme M. Coenzyme B + Coenzyme M + 2 Oxidized ferredoxin <=> Coenzyme M 7-mercaptoheptanoylthreonine-phosphate heterodisulfide + 2 Reduced ferredoxin + 2 H+ (R11931, EC 1.8.7.3). Catalysed by heterodisulfide reductase subunit C2: IWA51_04950.
- Coenzyme M 7-mercaptoheptanoylthreonine-phosphate heterodisulfide <=> Coenzyme B + Coenzyme M. Coenzyme B + Coenzyme M + 2 Coenzyme F420 + 2 Reduced ferredoxin + 2 H+ <=> Coenzyme M 7-mercaptoheptanoylthreonine-phosphate heterodisulfide + 2 Reduced coenzyme F420 + 2 Oxidized ferredoxin (R11928, EC 1.8.98.4). Catalysed by heterodisulfide reductase subunit C2: IWA51_04950.
- Coenzyme M 7-mercaptoheptanoylthreonine-phosphate heterodisulfide <=> Coenzyme B + Coenzyme M. Coenzyme B + Coenzyme M + 2 Reduced ferredoxin + 2 H+ <=> Coenzyme M 7-mercaptoheptanoylthreonine-phosphate heterodisulfide + 2 Oxidized ferredoxin + 2 Hydrogen (R11943, EC 1.8.98.5). Catalysed by heterodisulfide reductase subunit C2: IWA51_04950; F420-non-reducing hydrogenase iron-sulfur subunit: IWA51_04940.
- Coenzyme M 7-mercaptoheptanoylthreonine-phosphate heterodisulfide <=> Coenzyme B + Coenzyme M. Coenzyme B + Coenzyme M + 2 Reduced ferredoxin + 2 CO2 + 2 H+ <=> Coenzyme M 7-mercaptoheptanoylthreonine-phosphate heterodisulfide + 2 Oxidized ferredoxin + 2 Formate (R11944, EC 1.8.98.6). Catalysed by heterodisulfide reductase subunit C2: IWA51_04950; F420-non-reducing hydrogenase iron-sulfur subunit: IWA51_04940.
- Acetate <=> Acetyl-CoA. ATP + Acetate + CoA <=> AMP + Diphosphate + Acetyl-CoA (R00235, EC 6.2.1.1). Catalysed by acetyl-CoA synthetase: IWA51_10135.
- Formate + Tetrahydrofolate <=> 10-Formyltetrahydrofolate. Tetrahydrofolate + Formate + ATP <=> ADP + Orthophosphate + 10-Formyltetrahydrofolate (R00943, EC 6.3.4.3). Catalysed by formate--tetrahydrofolate ligase: IWA51_02800.
- 10-Formyltetrahydrofolate <=> 5,10-Methenyltetrahydrofolate. 5,10-Methenyltetrahydrofolate + H2O <=> 10-Formyltetrahydrofolate + H+ (R01655, EC 3.5.4.9). Catalysed by methylenetetrahydrofolate dehydrogenase (NADP+) / methenyltetrahydrofolate cyclohydrolase: folD (IWA51_08930).
- 5,10-Methenyltetrahydrofolate <=> 5,10-Methylenetetrahydrofolate. 5,10-Methylenetetrahydrofolate + NADP+ <=> 5,10-Methenyltetrahydrofolate + NADPH (R01220, EC 1.5.1.5). Catalysed by methylenetetrahydrofolate dehydrogenase (NADP+) / methenyltetrahydrofolate cyclohydrolase: folD.
- 5,10-Methylenetetrahydrofolate <=> 5-Methyltetrahydrofolate. 5-Methyltetrahydrofolate + NAD+ <=> 5,10-Methylenetetrahydrofolate + NADH + H+ (R07168, EC 1.5.1.54). Catalysed by methylenetetrahydrofolate reductase (NADH): metF (IWA51_09330).
- L-Aspartate <=> 4-Phospho-L-aspartate. ATP + L-Aspartate <=> ADP + 4-Phospho-L-aspartate (R00480, EC 2.7.2.4). Catalysed by aspartate kinase: IWA51_04180; bifunctional aspartokinase / homoserine dehydrogenase 1: thrA (IWA51_03300).
- 4-Phospho-L-aspartate <=> L-Aspartate 4-semialdehyde. L-Aspartate 4-semialdehyde + Orthophosphate + NADP+ <=> 4-Phospho-L-aspartate + NADPH + H+ (R02291, EC 1.2.1.11). Catalysed by aspartate-semialdehyde dehydrogenase: asd (IWA51_08575).
- L-Ribulose 5-phosphate <=> D-Xylulose 5-phosphate (R05850, EC 5.1.3.4). Catalysed by L-ribulose-5-phosphate 4-epimerase: araD (IWA51_11260).
- 2-Dehydro-3-deoxy-D-gluconate <=> 2-Dehydro-3-deoxy-6-phospho-D-gluconate. ATP + 2-Dehydro-3-deoxy-D-gluconate <=> ADP + 2-Dehydro-3-deoxy-6-phospho-D-gluconate (R01541, EC 2.7.1.45). Catalysed by 2-dehydro-3-deoxygluconokinase: IWA51_00170.
- D-Fructose 6-phosphate <=> D-Fructose 1,6-bisphosphate. ATP + D-Fructose 6-phosphate <=> ADP + D-Fructose 1,6-bisphosphate (R00756, EC 2.7.1.11). Catalysed by 6-phosphofructokinase 1: IWA51_02530; ATP-dependent phosphofructokinase / diphosphate-dependent phosphofructokinase: IWA51_03140, IWA51_08900.
- 3'-Phosphoadenylyl sulfate <=> Sulfite. Thioredoxin + 3'-Phosphoadenylyl sulfate <=> Thioredoxin disulfide + Sulfite + Adenosine 3',5'-bisphosphate (R02021, EC 1.8.4.8). Catalysed by phosphoadenosine phosphosulfate reductase: IWA51_00410.
- (Z)-But-2-ene-1,2,3-tricarboxylate <=> (2S,3R)-3-Hydroxybutane-1,2,3-tricarboxylate. (2S,3R)-3-Hydroxybutane-1,2,3-tricarboxylate <=> (Z)-But-2-ene-1,2,3-tricarboxylate + H2O (R04425, EC 4.2.1.99). Catalysed by aconitate hydratase A / 2-methylisocitrate dehydratase: IWA51_05540.
- Glycolate <=> Glyoxylate. Glycolate + NAD+ <=> Glyoxylate + NADH + H+ (R00717, EC 1.1.1.29). Catalysed by glycerate dehydrogenase: IWA51_07320.
- Pyruvate <=> Phosphoenolpyruvate. ATP + Pyruvate <=> ADP + Phosphoenolpyruvate (R00200, EC 2.7.1.40). Catalysed by pyruvate kinase: pyk (IWA51_02070).
- Pyruvate <=> Acetyl-CoA. Acetyl-CoA + Formate <=> CoA + Pyruvate (R00212, EC 2.3.1.54). Catalysed by formate C-acetyltransferase: pflB (IWA51_09100).
- Oxaloacetate <=> Phosphoenolpyruvate. GTP + Oxaloacetate <=> GDP + Phosphoenolpyruvate + CO2 (R00431, EC 4.1.1.32). Catalysed by phosphoenolpyruvate carboxykinase (GTP): IWA51_04055.
- Oxaloacetate <=> Phosphoenolpyruvate. ITP + Oxaloacetate <=> IDP + Phosphoenolpyruvate + CO2 (R00726, EC 4.1.1.32). Catalysed by phosphoenolpyruvate carboxykinase (GTP): IWA51_04055.
- L-Glutamate <=> L-Glutamine. 2 L-Glutamate + NADP+ <=> L-Glutamine + 2-Oxoglutarate + NADPH + H+ (R00114, EC 1.4.1.13). Catalysed by glutamate synthase (NADPH) large chain: gltB; glutamate synthase (NADPH) small chain: gltA, IWA51_11505.
- L-Glutamate <=> L-Glutamyl-tRNA(Glu). tRNA(Glu) + L-Glutamate + ATP <=> L-Glutamyl-tRNA(Glu) + Diphosphate + AMP (R05578, EC 6.1.1.17). Catalysed by glutamyl-tRNA synthetase: IWA51_04320.
- 3-Phospho-D-glycerate <=> 3-Phosphonooxypyruvate. 3-Phospho-D-glycerate + NAD+ <=> 3-Phosphonooxypyruvate + NADH + H+ (R01513, EC 1.1.1.95). Catalysed by D-3-phosphoglycerate dehydrogenase / 2-oxoglutarate reductase: IWA51_10980.
- D-Fructose 6-phosphate <=> D-Fructose 1,6-bisphosphate. Diphosphate + D-Fructose 6-phosphate <=> Orthophosphate + D-Fructose 1,6-bisphosphate (R00764, EC 2.7.1.90). Catalysed by ATP-dependent phosphofructokinase / diphosphate-dependent phosphofructokinase: IWA51_03140, IWA51_08900.
- D-Ribose 5-phosphate <=> 5-Phospho-alpha-D-ribose 1-diphosphate. ATP + D-Ribose 5-phosphate <=> AMP + 5-Phospho-alpha-D-ribose 1-diphosphate (R01049, EC 2.7.6.1). Catalysed by ribose-phosphate pyrophosphokinase: prs (IWA51_09460).
- Glutaconyl-1-CoA <=> Crotonoyl-CoA. Glutaconyl-1-CoA <=> Crotonoyl-CoA + CO2 (R03028, EC 1.3.8.6, 7.2.4.5). Catalysed by carboxybiotin decarboxylase: IWA51_04850.
- D-Lysine <=> 6-Amino-2-oxohexanoate. D-Lysine + 2-Oxo acid <=> 6-Amino-2-oxohexanoate + D-Amino acid (R02851, EC 2.6.1.21). Catalysed by D-alanine transaminase: IWA51_01365.
- L-Serine <=> O-Acetyl-L-serine. L-Serine + Acetyl-CoA <=> O-Acetyl-L-serine + CoA (R00586, EC 2.3.1.30). Catalysed by serine O-acetyltransferase: IWA51_11870.
- Hydrogen sulfide + O-Acetyl-L-serine <=> Acetate + L-Cysteine. O-Acetyl-L-serine + Hydrogen sulfide <=> L-Cysteine + Acetate (R00897, EC 2.5.1.47). Catalysed by cysteine synthase: cysK (IWA51_09095).
- L-Serine <=> 5,10-Methylenetetrahydromethanopterin. L-Serine + 5,6,7,8-Tetrahydromethanopterin <=> 5,10-Methylenetetrahydromethanopterin + Glycine + H2O (R09099, EC 2.1.2.1). Catalysed by glycine hydroxymethyltransferase: IWA51_08855.
- 2-Phospho-D-glycerate <=> 3-Phospho-D-glycerate (R01518, EC 5.4.2.12). Catalysed by 2,3-bisphosphoglycerate-independent phosphoglycerate mutase: IWA51_09365.
- alpha-D-Glucose 6-phosphate <=> beta-D-Fructose 6-phosphate (R02740, EC 5.3.1.9). Catalysed by glucose-6-phosphate isomerase: IWA51_03255.
- L-Aspartate 4-semialdehyde <=> (2S,4S)-4-Hydroxy-2,3,4,5-tetrahydrodipicolinate. L-Aspartate 4-semialdehyde + Pyruvate <=> (2S,4S)-4-Hydroxy-2,3,4,5-tetrahydrodipicolinate + H2O (R10147, EC 4.3.3.7). Catalysed by 4-hydroxy-tetrahydrodipicolinate synthase: IWA51_08580.
- Ammonia <=> L-Glutamine. ATP + L-Glutamate + Ammonia <=> ADP + Orthophosphate + L-Glutamine (R00253, EC 6.3.1.2). Catalysed by glutamine synthetase: IWA51_01340, IWA51_09990.
- 3'-Phosphoadenylyl sulfate <=> Adenylyl sulfate. 3'-Phosphoadenylyl sulfate + H2O <=> Adenylyl sulfate + Orthophosphate (R00508, EC 3.1.3.7). Catalysed by bifunctional oligoribonuclease and PAP phosphatase NrnA: IWA51_05785.
- O-Succinyl-L-homoserine + Hydrogen sulfide <=> L-Homocysteine + Succinate (R01288, EC 2.5.1.48). Catalysed by cystathionine gamma-synthase: IWA51_10545.
- UDP-glucose <=> UDP-glucuronate. UDP-glucose + H2O + 2 NAD+ <=> UDP-glucuronate + 2 NADH + 2 H+ (R00286, EC 1.1.1.22). Catalysed by UDPglucose 6-dehydrogenase: IWA51_06625.
- O-Phospho-L-serine <=> L-Serine. O-Phospho-L-serine + H2O <=> L-Serine + Orthophosphate (R00582, EC 3.1.3.3). Catalysed by phosphoserine / homoserine phosphotransferase: thrH (IWA51_02805).
- (R)-Lactate <=> Pyruvate. (R)-Lactate + NAD+ <=> Pyruvate + NADH + H+ (R00704, EC 1.1.1.28). Catalysed by D-lactate dehydrogenase: IWA51_00215.
- D-Fructose 1-phosphate <=> Glycerone phosphate. D-Fructose 1-phosphate <=> Glycerone phosphate + D-Glyceraldehyde (R02568, EC 4.1.2.13). Catalysed by fructose-bisphosphate aldolase, class II: IWA51_08255.
- D-Glucose 1-phosphate <=> alpha-D-Glucose. D-Glucose 1-phosphate + H2O <=> alpha-D-Glucose + Orthophosphate (R00947, EC 3.1.3.10). Catalysed by glucose-1-phosphatase: IWA51_10230.
- alpha-D-Glucose <=> beta-D-Glucose (R01602, EC 5.1.3.3). Catalysed by aldose 1-epimerase: IWA51_06710.
- beta-D-Glucose <=> beta-D-Glucose 6-phosphate. ATP + beta-D-Glucose <=> ADP + beta-D-Glucose 6-phosphate (R01600, EC 2.7.1.1). Catalysed by hexokinase: IWA51_07440.
- alpha-D-Glucose <=> alpha-D-Glucose 6-phosphate. ATP + alpha-D-Glucose <=> ADP + alpha-D-Glucose 6-phosphate (R01786, EC 2.7.1.1). Catalysed by hexokinase: IWA51_07440.
- D-Glucose 1-phosphate <=> alpha-D-Glucose 6-phosphate (R00959, EC 5.4.2.2). Catalysed by phosphoglucomutase: IWA51_08560, IWA51_08565.
- Butanoyl-CoA <=> Crotonoyl-CoA. Butanoyl-CoA + NAD+ <=> Crotonoyl-CoA + NADH + H+ (R01171, EC 1.3.1.44). Catalysed by enoyl-[acyl-carrier protein] reductase / trans-2-enoyl-CoA reductase (NAD+): IWA51_12260.
- L-Homoserine <=> O-Phospho-L-homoserine. ATP + L-Homoserine <=> ADP + O-Phospho-L-homoserine (R01771, EC 2.7.1.39). Catalysed by phosphoserine / homoserine phosphotransferase: thrH.
- O-Phospho-L-homoserine <=> L-Threonine. O-Phospho-L-homoserine + H2O <=> L-Threonine + Orthophosphate (R01466, EC 4.2.3.1). Catalysed by threonine synthase: IWA51_02495, thrC (IWA51_06425).
- L-Homoserine <=> L-Aspartate 4-semialdehyde. L-Homoserine + NAD+ <=> L-Aspartate 4-semialdehyde + NADH + H+ (R01773, EC 1.1.1.3). Catalysed by bifunctional aspartokinase / homoserine dehydrogenase 1: thrA.
- L-Homoserine <=> L-Aspartate 4-semialdehyde. L-Homoserine + NADP+ <=> L-Aspartate 4-semialdehyde + NADPH + H+ (R01775, EC 1.1.1.3). Catalysed by bifunctional aspartokinase / homoserine dehydrogenase 1: thrA.
- L-Homoserine <=> O-Succinyl-L-homoserine. Succinyl-CoA + L-Homoserine <=> CoA + O-Succinyl-L-homoserine (R01777, EC 2.3.1.46). Catalysed by homoserine O-succinyltransferase/O-acetyltransferase: metA (IWA51_09165).
- (S)-Lactate <=> Pyruvate. (S)-Lactate + NAD+ <=> Pyruvate + NADH + H+ (R00703, EC 1.1.1.27). Catalysed by L-lactate dehydrogenase: IWA51_01095, IWA51_04965.
- N-Succinyl-LL-2,6-diaminoheptanedioate <=> LL-2,6-Diaminoheptanedioate. N-Succinyl-LL-2,6-diaminoheptanedioate + H2O <=> Succinate + LL-2,6-Diaminoheptanedioate (R02734, EC 3.5.1.18). Catalysed by succinyl-diaminopimelate desuccinylase: IWA51_04445.
- meso-2,6-Diaminoheptanedioate <=> L-Lysine. meso-2,6-Diaminoheptanedioate <=> L-Lysine + CO2 (R00451, EC 4.1.1.20). Catalysed by diaminopimelate decarboxylase: IWA51_09500.
- D-Fructose <=> D-Fructose 1-phosphate. Protein N(pi)-phospho-L-histidine + D-Fructose <=> Protein histidine + D-Fructose 1-phosphate (R03232, EC 2.7.1.202). Catalysed by fructose PTS system EIIA component: IWA51_08780.
- 2-Carboxy-2,5-dihydro-5-oxofuran-2-acetate <=> 2-Oxo-2,3-dihydrofuran-5-acetate. 2-Carboxy-2,5-dihydro-5-oxofuran-2-acetate <=> 2-Oxo-2,3-dihydrofuran-5-acetate + CO2 (R03470, EC 4.1.1.44). Catalysed by 4-carboxymuconolactone decarboxylase: IWA51_05370, IWA51_09780.
- O-Phospho-L-serine <=> 3-Phosphonooxypyruvate. O-Phospho-L-serine + 2-Oxoglutarate <=> 3-Phosphonooxypyruvate + L-Glutamate (R04173, EC 2.6.1.52). Catalysed by phosphoserine aminotransferase: serC (IWA51_10975).
- 2,3,4,5-Tetrahydrodipicolinate <=> (2S,4S)-4-Hydroxy-2,3,4,5-tetrahydrodipicolinate. 2,3,4,5-Tetrahydrodipicolinate + NAD+ + H2O <=> (2S,4S)-4-Hydroxy-2,3,4,5-tetrahydrodipicolinate + NADH + H+ (R04198, EC 1.17.1.8). Catalysed by 4-hydroxy-tetrahydrodipicolinate reductase: dapB (IWA51_04185).
- 2,3,4,5-Tetrahydrodipicolinate <=> (2S,4S)-4-Hydroxy-2,3,4,5-tetrahydrodipicolinate. 2,3,4,5-Tetrahydrodipicolinate + NADP+ + H2O <=> (2S,4S)-4-Hydroxy-2,3,4,5-tetrahydrodipicolinate + NADPH + H+ (R04199, EC 1.17.1.8). Catalysed by 4-hydroxy-tetrahydrodipicolinate reductase: dapB.
- N-Succinyl-LL-2,6-diaminoheptanedioate <=> N-Succinyl-2-L-amino-6-oxoheptanedioate. N-Succinyl-LL-2,6-diaminoheptanedioate + 2-Oxoglutarate <=> N-Succinyl-2-L-amino-6-oxoheptanedioate + L-Glutamate (R04475, EC 2.6.1.17). Catalysed by acetylornithine/N-succinyldiaminopimelate aminotransferase: IWA51_04335.

This pathway is Microbial metabolism in diverse environments - Treponema peruense.
KEGG pathway tper01120
Class: Pathway map

## Modules complete in this genome
- Pentose phosphate pathway, non-oxidative phase, fructose-6P => ribose-5P (M00007)
- Phosphate acetyltransferase-acetate kinase pathway, acetyl-CoA => acetate (M00579)

## Related pathways
- Glycolysis / Gluconeogenesis; Citrate cycle (TCA cycle); Pentose phosphate pathway; Fructose and mannose metabolism; Ascorbate and aldarate metabolism; Purine metabolism; Glycine, serine and threonine metabolism; Lysine biosynthesis; Tyrosine metabolism; Phenylalanine metabolism; Benzoate degradation; Pyruvate metabolism; Glyoxylate and dicarboxylate metabolism; Methane metabolism; Carbon fixation by Calvin cycle; Other carbon fixation pathways; Vitamin B6 metabolism; Nicotinate and nicotinamide metabolism; Nitrogen metabolism; Sulfur metabolism
